Valine, leucine, and isoleucine metabolism in an organism or community that the file does not name
Subsystem of SRR9220565.asm1 (Gibbons-Lab/2021_microbiome_course_data), a genome-scale metabolic model of an organism or community that the file does not name. It holds 23 reactions and 32 genes.
The model file names no subsystems; reactions are grouped by the subsystem or pathway that their identifiers have in BiGG, VMH, KEGG or MetaCyc, so a group may be only a fragment of its pathway.

1. L 3 aminoisobutyrate transaminase (3AIBT2)
   L-Alanine + (S)-Methylmalonate semialdehyde ⇌ L-3-Amino-isobutanoate + Pyruvate  (cytosol)
   Genes: k141_41_32

2. 2-aceto-2-hydroxybutanoate synthase (ACHBS), EC 2.2.1.6
   2-Oxobutanoate + H+ + Pyruvate → (S)-2-Aceto-2-hydroxybutanoate + CO2  (cytosol)
   Genes: k141_43_59 or k141_43_60 or k141_46_87 or k141_9_4 or (k141_190_76 and k141_190_77) or (k141_43_59 and k141_43_60) or (k141_43_59 and k141_46_87) or (k141_43_59 and k141_54_34) or (k141_43_59 and k141_9_4) or (k141_9_4 and k141_9_5)

3. Ketol-acid reductoisomerase (2-Acetolactate) (KARA2), EC 1.1.1.86
   (S)-2-Aceto-2-hydroxybutanoate + H+ + NADPH ⇌ (R)-2,3-Dihydroxy-3-methylpentanoate + NADP+  (cytosol)
   Genes: k141_9_10

4. Dihydroxy-acid dehydratase (2,3-dihydroxy-3-methylpentanoate) (DHAD2), EC 4.2.1.9
   (R)-2,3-Dihydroxy-3-methylpentanoate → (S)-3-Methyl-2-oxopentanoate + H2O  (cytosol)
   Genes: k141_102_111 or k141_9_7

5. Isoleucine transaminase (ILETA), EC 2.6.1.42
   2-Oxoglutarate + L-Isoleucine ⇌ (S)-3-Methyl-2-oxopentanoate + L-Glutamate  (cytosol)
   Genes: k141_10_143 or k141_9_6

6. Leucine transaminase (LEUTA), EC 2.6.1.42, 2.6.1.6, 2.6.1.67
   2-Oxoglutarate + L-Leucine ⇌ 4-Methyl-2-oxopentanoate + L-Glutamate  (cytosol)
   Genes: k141_10_143 or k141_9_6

7. Leucine transaminase (irreversible) (LEUTAi), EC 2.6.1.42, 2.6.1.6, 2.6.1.67
   4-Methyl-2-oxopentanoate + L-Glutamate → 2-Oxoglutarate + L-Leucine  (cytosol)
   Genes: k141_203_47 or k141_9_6

8. Valine transaminase (VALTA), EC 2.6.1.42, 2.6.1.6
   2-Oxoglutarate + L-Valine ⇌ 3-Methyl-2-oxobutanoate + L-Glutamate  (cytosol)
   Genes: k141_10_143 or k141_9_6

9. 2-isopropylmalate synthase (IPPS), EC 2.3.3.13
   3-Methyl-2-oxobutanoate + Acetyl-CoA + H2O → 3-Carboxy-3-hydroxy-4-methylpentanoate + CoA + H+  (cytosol)
   Genes: k141_43_62

10. 2-isopropylmalate hydratase (IPPMIb), EC 4.2.1.33
   2-Isopropylmaleate + H2O ⇌ 3-Carboxy-3-hydroxy-4-methylpentanoate  (cytosol)
   Genes: k141_43_64 or k141_43_65 or (k141_43_64 and k141_43_65)

11. Valine-pyruvate aminotransferase (VPAMTr), EC 2.6.1.66
   3-Methyl-2-oxobutanoate + L-Alanine ⇌ Pyruvate + L-Valine  (cytosol)
   Genes: k141_189_23

12. Acetolactate synthase (ACLS), EC 2.2.1.6
   H+ + 2 Pyruvate → (S)-2-Acetolactate + CO2  (cytosol)
   Genes: k141_43_59 or k141_43_60 or k141_46_87 or k141_9_4 or k141_9_8 or (k141_190_76 and k141_190_77) or (k141_43_59 and k141_43_60) or (k141_43_59 and k141_54_34) or (k141_43_59 and k141_9_4) or (k141_9_4 and k141_9_5)

13. Ketol-acid reductoisomerase (2,3-dihydroxy-3-methylbutanoate) (KARA1), EC 1.1.1.383, 1.1.1.86
   (R)-2,3-Dihydroxy-3-methylbutanoate + NADP+ ⇌ (S)-2-Acetolactate + H+ + NADPH  (cytosol)
   Genes: k141_9_10

14. 3-hydroxyisobutyryl-CoA hydrolase (3HBCOAHL), EC 3.1.2.4
   (S)-3-Hydroxyisobutyryl-CoA + H2O → 3-Hydroxy-2-methylpropanoate + CoA + H+  (cytosol)
   Genes: k141_199_74

15. Dihydroxy-acid dehydratase (2,3-dihydroxy-3-methylbutanoate) (DHAD1), EC 4.2.1.9
   (R)-2,3-Dihydroxy-3-methylbutanoate → 3-Methyl-2-oxobutanoate + H2O  (cytosol)
   Genes: k141_102_111 or k141_9_7

16. IBHH
   2 methylbutyraldehyde + NADH ⇌ H+ + Isobutanol + NAD+  (cytosol)
   Genes: k141_10_21 or k141_189_5

17. 3-isopropylmalate dehydrogenase (IPMD), EC 1.1.1.85
   3-Carboxy-2-hydroxy-4-methylpentanoate + NAD+ → 3-Carboxy-4-methyl-2-oxopentanoate + H+ + NADH  (cytosol)
   Genes: k141_102_163 or k141_10_103 or k141_43_63

18. 2-Oxo-4-methyl-3-carboxypentanoate decarboxylation (OMCDC), EC 1.1.1.85
   3-Carboxy-4-methyl-2-oxopentanoate + H+ → 4-Methyl-2-oxopentanoate + CO2  (cytosol)
   Genes: k141_10_103 or k141_43_63 (can also be spontaneous)

19. 3-isopropylmalate dehydratase (IPPMIa), EC 4.2.1.33
   3-Carboxy-2-hydroxy-4-methylpentanoate ⇌ 2-Isopropylmaleate + H2O  (cytosol)
   Genes: k141_43_64 or k141_43_65 or (k141_43_64 and k141_43_65)

20. Isovaleryl CoA synthetase (IVCS)
   3-Methylbutanoic acid + ATP + CoA → AMP + Isovaleryl-CoA + Diphosphate  (cytosol)
   Genes: k141_104_30

21. Methylmalonate semialdehyde dehydrogenase (MMSAD1), EC 1.2.1.27
   2-Methyl-3-oxopropanoate + CoA + NAD+ → CO2 + NADH + Propanoyl-CoA  (cytosol)
   Genes: k141_38_30 or k141_79_79

22. L-threonine deaminase (THRD_L), EC 4.3.1.19
   L-Threonine → 2-Oxobutanoate + Ammonium  (cytosol)
   Genes: k141_102_149 or k141_162_28 or k141_219_20 or k141_43_59 or k141_43_60 or k141_9_8

23. Isoleucine biosynthesi step i (ilvg)
   2-Oxobutanoate + Hydroxy ethyl Thiamin diphosphate → (S)-2-Aceto-2-hydroxybutanoate + Thiamine diphosphate  (cytosol)
   Genes: (k141_190_76 and k141_190_77) or (k141_43_59 and k141_43_60) or (k141_9_4 and k141_9_5)

Genes: k141_41_32, k141_199_74, k141_43_59, k141_43_60, k141_46_87, k141_9_4, k141_190_76, k141_190_77, k141_54_34, k141_9_5, k141_9_8, k141_102_111, k141_9_7, k141_10_21, k141_189_5, k141_10_143, k141_9_6, k141_102_163, k141_10_103, k141_43_63, k141_43_64, k141_43_65, k141_43_62, k141_104_30, k141_9_10, k141_203_47, k141_38_30, k141_79_79, k141_102_149, k141_162_28, k141_219_20, k141_189_23